Transport in an organism or community that the file does not name (part 47 of 103)
Subsystem of modelKMX_galactosidase (edkerk/pcSecYeastSpecies), a genome-scale metabolic model of an organism or community that the file does not name. It holds 21473 reactions and 269 genes.
The model file names no subsystems; reactions are grouped by the subsystem or pathway that their identifiers have in BiGG, VMH, KEGG or MetaCyc, so a group may be only a fragment of its pathway.

reaction | equation | compartment | EC | gene rule | PMID
KLMA_10834 Signal peptidase | H2O [cytoplasm] + KLMA 10834 translocate 3 [cytoplasm] → KLMA_10834 [endoplasmic reticulum] + KLMA_10834_sp [endoplasmic reticulum] | several | - | - | -
KLMA_10834_export sp to cytosol | KLMA_10834_sp [endoplasmic reticulum] → KLMA 10834 sp [cytoplasm] | several | - | - | -
KLMA_10834_DSB_M9_Survaliancecplx formation of misfoled protein_Yos9p_Hrd1p_Hrd3p | 8 Ubiquitin for Transfer [cytoplasm] + KLMA_10834_DSB_M9_misf_G5 [endoplasmic reticulum] → 8 Ubiquitin [cytoplasm] + KLMA 10834 DSB M9 misf G6 [cytoplasm] | several | - | - | -
KLMA 10834 DSB M9 ERAD sec Dsk2p Rad23p Png1p Uba1p complex | KLMA 10834 DSB M9 misf G6 [cytoplasm] → 10 N-acetyl-alpha-D-glucosamine 1-phosphate [cytoplasm] + 35 D-mannose [endoplasmic reticulum] + KLMA 10834 misfolding [cytoplasm] | several | - | - | -
KLMA 10834 DSB M8 GNG G4 mature HDSVI Arf1p Pep12p Swa2p Chc1p Clc1p Apl4p Apl2p Apm1p Aps1p | H2O [cytoplasm] + GTP [cytoplasm] + KLMA 10834 DSB M8 GNG G4 mature[Golgi] [Golgi] → H+ [cytoplasm] + phosphate [cytoplasm] + GDP [cytoplasm] + KLMA_10834_DSB_M8_GNG_G4_mature [cell envelope] | several | - | - | -
KLMA 10834 DSB M8 GNG G4 mature HDSVII Vps1p Chc1p Clc1p | H2O [cytoplasm] + GTP [cytoplasm] + KLMA_10834_DSB_M8_GNG_G4_mature [cell envelope] → H+ [cytoplasm] + phosphate [cytoplasm] + GDP [cytoplasm] + KLMA 10834 folding [extracellular] | several | - | - | -
r_1140_1_complex_formation | KLMA 10834 folding [extracellular] → r 1140 1 complex [cytoplasm] | several | - | - | -
KLMA_10836_Post_translation_PSTA_sec_BIP_NEFS_complex | 13 ATP [cytoplasm] + 13 H2O [cytoplasm] + KLMA 10836 translocate 3 [cytoplasm] → 13 H+ [cytoplasm] + 13 ADP [cytoplasm] + 13 phosphate [cytoplasm] + KLMA_10836 [endoplasmic reticulum] | several | - | - | -
KLMA_10836_Survaliancecplx formation of misfoled protein_Yos9p_Hrd1p_Hrd3p | 8 Ubiquitin for Transfer [cytoplasm] + KLMA_10836_misf_G5 [endoplasmic reticulum] → 8 Ubiquitin [cytoplasm] + KLMA 10836 misf G6 [cytoplasm] | several | - | - | -
KLMA 10836 mature LDSV Arf1p Sec3p Sec5p Sec6p Sec8p Sec10p Sec15p Exo70p Exo84p Sec4p Chc1p Clc1p | H2O [cytoplasm] + GTP [cytoplasm] + KLMA 10836 mature[Golgi] [Golgi] → H+ [cytoplasm] + phosphate [cytoplasm] + GDP [cytoplasm] + KLMA_10836_folding [cell envelope] | several | - | - | -
r_1320_1_complex_formation | KLMA_10836_folding [cell envelope] → r 1320 1 complex [cytoplasm] | several | - | - | -
r_1329_1_complex_formation | KLMA_10836_folding [cell envelope] → r 1329 1 complex [cytoplasm] | several | - | - | -
r_1351_1_complex_formation | KLMA_10836_folding [cell envelope] → r 1351 1 complex [cytoplasm] | several | - | - | -
r_1386_1_complex_formation | KLMA_10836_folding [cell envelope] → r 1386 1 complex [cytoplasm] | several | - | - | -
r_1387_1_complex_formation | KLMA_10836_folding [cell envelope] → r 1387 1 complex [cytoplasm] | several | - | - | -
KLMA_20004_Post_translation_PSTA_sec_BIP_NEFS_complex | 20 ATP [cytoplasm] + 20 H2O [cytoplasm] + KLMA 20004 translocate 3 [cytoplasm] → 20 H+ [cytoplasm] + 20 ADP [cytoplasm] + 20 phosphate [cytoplasm] + KLMA_20004 [endoplasmic reticulum] | several | - | - | -
KLMA_20004_Survaliancecplx formation of misfoled protein_Yos9p_Hrd1p_Hrd3p | 8 Ubiquitin for Transfer [cytoplasm] + KLMA_20004_misf_G5 [endoplasmic reticulum] → 8 Ubiquitin [cytoplasm] + KLMA 20004 misf G6 [cytoplasm] | several | - | - | -
KLMA 20004 mature LDSV Arf1p Sec3p Sec5p Sec6p Sec8p Sec10p Sec15p Exo70p Exo84p Sec4p Chc1p Clc1p | H2O [cytoplasm] + GTP [cytoplasm] + KLMA 20004 mature[Golgi] [Golgi] → H+ [cytoplasm] + phosphate [cytoplasm] + GDP [cytoplasm] + KLMA_20004_folding [cell envelope] | several | - | - | -
r_1615_complex_formation | KLMA_20004_folding [cell envelope] → r 1615 complex [cytoplasm] | several | - | - | -
Importing KLMA_20005 into m | KLMA 20005 peptide [cytoplasm] → KLMA 20005 peptide [mitochondrion] | several | - | - | -
export KLMA_20005 subunit from m | KLMA 20005 subunit [mitochondrion] → KLMA 20005 subunit [cytoplasm] | several | - | - | -
KLMA_20008 Signal peptidase | H2O [cytoplasm] + KLMA 20008 translocate 3 [cytoplasm] → KLMA_20008 [endoplasmic reticulum] + KLMA_20008_sp [endoplasmic reticulum] | several | - | - | -
KLMA_20008_OG_EROG_Pmt2p_Pmt5p_Pmt1p_Pmt6p_Pmt4p_Pmt3p_complex ER O-glycosylation | 2 dolichyl D-mannosyl phosphate [endoplasmic reticulum] + KLMA_20008 [endoplasmic reticulum] → 2 dolichyl phosphate[endoplasmic reticulum] + KLMA_20008_OG_M1 [endoplasmic reticulum] | several | - | - | -
KLMA_20008_export sp to cytosol | KLMA_20008_sp [endoplasmic reticulum] → KLMA 20008 sp [cytoplasm] | several | - | - | -
KLMA_20008_OG_M1_M9_Survaliancecplx formation of misfoled protein_Yos9p_Hrd1p_Hrd3p | 8 Ubiquitin for Transfer [cytoplasm] + KLMA_20008_OG_M1_M9_misf_G5 [endoplasmic reticulum] → 8 Ubiquitin [cytoplasm] + KLMA 20008 OG M1 M9 misf G6 [cytoplasm] | several | - | - | -
KLMA 20008 OG M1 M9 ERAD sec Dsk2p Rad23p Png1p Uba1p complex | KLMA 20008 OG M1 M9 misf G6 [cytoplasm] → 6 N-acetyl-alpha-D-glucosamine 1-phosphate [cytoplasm] + 23 D-mannose [endoplasmic reticulum] + KLMA 20008 misfolding [cytoplasm] | several | - | - | -
KLMA 20008 OG M1 M8 GNG G4 GOG G2 mature LDSV Arf1p Sec3p Sec5p Sec6p Sec8p Sec10p Sec15p Exo70p Exo84p Sec4p Chc1p Clc1p | H2O [cytoplasm] + GTP [cytoplasm] + KLMA 20008 OG M1 M8 GNG G4 GOG G2 mature[Golgi] [Golgi] → H+ [cytoplasm] + phosphate [cytoplasm] + GDP [cytoplasm] + KLMA_20008_folding [cell envelope] | several | - | - | -
r_1176_5_fwd_complex_formation | KLMA_20008_folding [cell envelope] → r 1176 5 fwd complex [cytoplasm] | several | - | - | -
r_1176_5_rvs_complex_formation | KLMA_20008_folding [cell envelope] → r 1176 5 rvs complex [cytoplasm] | several | - | - | -
KLMA_20009_Post_translation_PSTA_sec_BIP_NEFS_complex | 7 ATP [cytoplasm] + 7 H2O [cytoplasm] + KLMA 20009 translocate 3 [cytoplasm] → 7 H+ [cytoplasm] + 7 ADP [cytoplasm] + 7 phosphate [cytoplasm] + KLMA_20009 [endoplasmic reticulum] | several | - | - | -
KLMA_20009_Survaliancecplx formation of misfoled protein_Yos9p_Hrd1p_Hrd3p | 8 Ubiquitin for Transfer [cytoplasm] + KLMA_20009_misf_G5 [endoplasmic reticulum] → 8 Ubiquitin [cytoplasm] + KLMA 20009 misf G6 [cytoplasm] | several | - | - | -
KLMA 20009 mature LDSV Arf1p Sec3p Sec5p Sec6p Sec8p Sec10p Sec15p Exo70p Exo84p Sec4p Chc1p Clc1p | H2O [cytoplasm] + GTP [cytoplasm] + KLMA 20009 mature[Golgi] [Golgi] → H+ [cytoplasm] + phosphate [cytoplasm] + GDP [cytoplasm] + KLMA_20009_folding [cell envelope] | several | - | - | -
r_1554_1_fwd_complex_formation | KLMA_20009_folding [cell envelope] → r 1554 1 fwd complex [cytoplasm] | several | - | - | -
r_1554_1_rvs_complex_formation | KLMA_20009_folding [cell envelope] → r 1554 1 rvs complex [cytoplasm] | several | - | - | -
r_1563_1_fwd_complex_formation | KLMA_20009_folding [cell envelope] → r 1563 1 fwd complex [cytoplasm] | several | - | - | -
r_1563_1_rvs_complex_formation | KLMA_20009_folding [cell envelope] → r 1563 1 rvs complex [cytoplasm] | several | - | - | -
KLMA_20033_Post_translation_PSTA_sec_BIP_NEFS_complex | 12 ATP [cytoplasm] + 12 H2O [cytoplasm] + KLMA 20033 translocate 3 [cytoplasm] → 12 H+ [cytoplasm] + 12 ADP [cytoplasm] + 12 phosphate [cytoplasm] + KLMA_20033 [endoplasmic reticulum] | several | - | - | -
KLMA_20033_Survaliancecplx formation of misfoled protein_Yos9p_Hrd1p_Hrd3p | 8 Ubiquitin for Transfer [cytoplasm] + KLMA_20033_misf_G5 [endoplasmic reticulum] → 8 Ubiquitin [cytoplasm] + KLMA 20033 misf G6 [cytoplasm] | several | - | - | -
KLMA 20033 mature LDSV Arf1p Sec3p Sec5p Sec6p Sec8p Sec10p Sec15p Exo70p Exo84p Sec4p Chc1p Clc1p | H2O [cytoplasm] + GTP [cytoplasm] + KLMA 20033 mature[Golgi] [Golgi] → H+ [cytoplasm] + phosphate [cytoplasm] + GDP [cytoplasm] + KLMA_20033_folding [cell envelope] | several | - | - | -
r_1022_fwd_complex_formation | KLMA_20033_folding [cell envelope] → r 1022 fwd complex [cytoplasm] | several | - | - | -
r_1022_rvs_complex_formation | KLMA_20033_folding [cell envelope] → r 1022 rvs complex [cytoplasm] | several | - | - | -
Importing KLMA_20043 into m | KLMA 20043 peptide [cytoplasm] → KLMA 20043 peptide [mitochondrion] | several | - | - | -
export KLMA_20043 subunit from m | KLMA 20043 subunit [mitochondrion] → KLMA 20043 subunit [cytoplasm] | several | - | - | -
KLMA_20048_Post_translation_PSTA_sec_BIP_NEFS_complex | 19 ATP [cytoplasm] + 19 H2O [cytoplasm] + KLMA 20048 translocate 3 [cytoplasm] → 19 H+ [cytoplasm] + 19 ADP [cytoplasm] + 19 phosphate [cytoplasm] + KLMA_20048 [endoplasmic reticulum] | several | - | - | -
KLMA_20048_Survaliancecplx formation of misfoled protein_Yos9p_Hrd1p_Hrd3p | 8 Ubiquitin for Transfer [cytoplasm] + KLMA_20048_misf_G5 [endoplasmic reticulum] → 8 Ubiquitin [cytoplasm] + KLMA 20048 misf G6 [cytoplasm] | several | - | - | -
KLMA 20048 mature GLER COPI formation Arf1p Gea1p Gea2p Rer1p Erd2p Cop1p Sec26p Sec27p Sec21p Ret2p Sec28p Ret3p | 2 H2O [cytoplasm] + 2 GTP [cytoplasm] + KLMA 20048 mature[Golgi] [Golgi] → 2 H+ [cytoplasm] + 2 phosphate [cytoplasm] + 2 GDP [cytoplasm] + KLMA 20048 mature COPI G1 [cytoplasm] | several | - | - | -
KLMA 20048 mature GLER COPI uncoating and fission Rer1p Ret2p Cop1p Sec27p Sec21p Bet1p | KLMA 20048 mature COPI G1 [cytoplasm] → KLMA_20048_mature [endoplasmic reticulum] | several | - | - | -
KLMA_20048_mature_GLER3_final demand | KLMA_20048_mature [endoplasmic reticulum] → KLMA_20048_folding [endoplasmic reticulum membrane] | several | - | - | -
r_0879_fwd_complex_formation | KLMA_20048_folding [endoplasmic reticulum membrane] → r 0879 fwd complex [cytoplasm] | several | - | - | -
r_0879_rvs_complex_formation | KLMA_20048_folding [endoplasmic reticulum membrane] → r 0879 rvs complex [cytoplasm] | several | - | - | -
Importing KLMA_20057 into p | KLMA 20057 peptide [cytoplasm] → KLMA 20057 peptide [peroxisome] | several | - | - | -
export KLMA_20057 subunit from p | KLMA 20057 subunit [peroxisome] → KLMA 20057 subunit [cytoplasm] | several | - | - | -
Importing KLMA_20062 into m | KLMA 20062 peptide [cytoplasm] → KLMA 20062 peptide [mitochondrion] | several | - | - | -
export KLMA_20062 subunit from m | KLMA 20062 subunit [mitochondrion] → KLMA 20062 subunit [cytoplasm] | several | - | - | -
KLMA_20085 Signal peptidase | H2O [cytoplasm] + KLMA 20085 translocate 3 [cytoplasm] → KLMA_20085 [endoplasmic reticulum] + KLMA_20085_sp [endoplasmic reticulum] | several | - | - | -
KLMA_20085_export sp to cytosol | KLMA_20085_sp [endoplasmic reticulum] → KLMA 20085 sp [cytoplasm] | several | - | - | -
KLMA_20085_GPI_G6_M9_Survaliancecplx formation of misfoled protein_Yos9p_Hrd1p_Hrd3p | 8 Ubiquitin for Transfer [cytoplasm] + KLMA_20085_GPI_G6_M9_misf_G5 [endoplasmic reticulum] → 8 Ubiquitin [cytoplasm] + KLMA 20085 GPI G6 M9 misf G6 [cytoplasm] | several | - | - | -
KLMA 20085 GPI G6 M9 ERAD sec Dsk2p Rad23p Png1p Uba1p complex | KLMA 20085 GPI G6 M9 misf G6 [cytoplasm] → 2 N-acetyl-alpha-D-glucosamine 1-phosphate [cytoplasm] + 7 D-mannose [endoplasmic reticulum] + KLMA 20085 misfolding [cytoplasm] | several | - | - | -
KLMA 20085 GPI G6 M8 GNG G4 mature LDSV Arf1p Sec3p Sec5p Sec6p Sec8p Sec10p Sec15p Exo70p Exo84p Sec4p Chc1p Clc1p | H2O [cytoplasm] + GTP [cytoplasm] + KLMA 20085 GPI G6 M8 GNG G4 mature[Golgi] [Golgi] → H+ [cytoplasm] + phosphate [cytoplasm] + GDP [cytoplasm] + KLMA_20085_folding [cell envelope] | several | - | - | -
r_0177_8_complex_formation | KLMA_20085_folding [cell envelope] → r 0177 8 complex [cytoplasm] | several | - | - | -
KLMA_20093 Signal peptidase | H2O [cytoplasm] + KLMA 20093 translocate 3 [cytoplasm] → KLMA_20093 [endoplasmic reticulum] + KLMA_20093_sp [endoplasmic reticulum] | several | - | - | -
KLMA_20093_export sp to cytosol | KLMA_20093_sp [endoplasmic reticulum] → KLMA 20093 sp [cytoplasm] | several | - | - | -
KLMA_20093_Survaliancecplx formation of misfoled protein_Yos9p_Hrd1p_Hrd3p | 8 Ubiquitin for Transfer [cytoplasm] + KLMA_20093_misf_G5 [endoplasmic reticulum] → 8 Ubiquitin [cytoplasm] + KLMA 20093 misf G6 [cytoplasm] | several | - | - | -
KLMA 20093 mature GLER COPI formation Arf1p Gea1p Gea2p Rer1p Erd2p Cop1p Sec26p Sec27p Sec21p Ret2p Sec28p Ret3p | 2 H2O [cytoplasm] + 2 GTP [cytoplasm] + KLMA 20093 mature[Golgi] [Golgi] → 2 H+ [cytoplasm] + 2 phosphate [cytoplasm] + 2 GDP [cytoplasm] + KLMA 20093 mature COPI G1 [cytoplasm] | several | - | - | -
KLMA 20093 mature GLER COPI uncoating and fission Rer1p Ret2p Cop1p Sec27p Sec21p Bet1p | KLMA 20093 mature COPI G1 [cytoplasm] → KLMA_20093_mature [endoplasmic reticulum] | several | - | - | -
KLMA_20093_mature_GLER3_final demand | KLMA_20093_mature [endoplasmic reticulum] → KLMA_20093_folding [endoplasmic reticulum membrane] | several | - | - | -
r_1223_12_complex_formation | KLMA_20093_folding [endoplasmic reticulum membrane] → r 1223 12 complex [cytoplasm] | several | - | - | -
r_1225_12_complex_formation | KLMA_20093_folding [endoplasmic reticulum membrane] → r 1225 12 complex [cytoplasm] | several | - | - | -
r_1227_11_complex_formation | KLMA_20093_folding [endoplasmic reticulum membrane] → r 1227 11 complex [cytoplasm] | several | - | - | -
r_1229_11_complex_formation | KLMA_20093_folding [endoplasmic reticulum membrane] → r 1229 11 complex [cytoplasm] | several | - | - | -
r_1231_11_complex_formation | KLMA_20093_folding [endoplasmic reticulum membrane] → r 1231 11 complex [cytoplasm] | several | - | - | -
r_1280_11_complex_formation | KLMA_20093_folding [endoplasmic reticulum membrane] → r 1280 11 complex [cytoplasm] | several | - | - | -
r_1287_11_complex_formation | KLMA_20093_folding [endoplasmic reticulum membrane] → r 1287 11 complex [cytoplasm] | several | - | - | -
r_1290_11_complex_formation | KLMA_20093_folding [endoplasmic reticulum membrane] → r 1290 11 complex [cytoplasm] | several | - | - | -
r_1300_10_complex_formation | KLMA_20093_folding [endoplasmic reticulum membrane] → r 1300 10 complex [cytoplasm] | several | - | - | -
r_1302_11_complex_formation | KLMA_20093_folding [endoplasmic reticulum membrane] → r 1302 11 complex [cytoplasm] | several | - | - | -
KLMA_20099_Post_translation_PSTA_sec_BIP_NEFS_complex | 7 ATP [cytoplasm] + 7 H2O [cytoplasm] + KLMA 20099 translocate 3 [cytoplasm] → 7 H+ [cytoplasm] + 7 ADP [cytoplasm] + 7 phosphate [cytoplasm] + KLMA_20099 [endoplasmic reticulum] | several | - | - | -
KLMA_20099_Survaliancecplx formation of misfoled protein_Yos9p_Hrd1p_Hrd3p | 8 Ubiquitin for Transfer [cytoplasm] + KLMA_20099_misf_G5 [endoplasmic reticulum] → 8 Ubiquitin [cytoplasm] + KLMA 20099 misf G6 [cytoplasm] | several | - | - | -
KLMA 20099 mature LDSV Arf1p Sec3p Sec5p Sec6p Sec8p Sec10p Sec15p Exo70p Exo84p Sec4p Chc1p Clc1p | H2O [cytoplasm] + GTP [cytoplasm] + KLMA 20099 mature[Golgi] [Golgi] → H+ [cytoplasm] + phosphate [cytoplasm] + GDP [cytoplasm] + KLMA_20099_folding [cell envelope] | several | - | - | -
r_1554_2_fwd_complex_formation | KLMA_20099_folding [cell envelope] → r 1554 2 fwd complex [cytoplasm] | several | - | - | -
r_1554_2_rvs_complex_formation | KLMA_20099_folding [cell envelope] → r 1554 2 rvs complex [cytoplasm] | several | - | - | -
r_1563_2_fwd_complex_formation | KLMA_20099_folding [cell envelope] → r 1563 2 fwd complex [cytoplasm] | several | - | - | -
r_1563_2_rvs_complex_formation | KLMA_20099_folding [cell envelope] → r 1563 2 rvs complex [cytoplasm] | several | - | - | -
Importing KLMA_20105 into m | KLMA 20105 peptide [cytoplasm] → KLMA 20105 peptide [mitochondrion] | several | - | - | -
export KLMA_20105 subunit from m | KLMA 20105 subunit [mitochondrion] → KLMA 20105 subunit [cytoplasm] | several | - | - | -
KLMA_20114 Signal peptidase | H2O [cytoplasm] + KLMA 20114 translocate 3 [cytoplasm] → KLMA_20114 [endoplasmic reticulum] + KLMA_20114_sp [endoplasmic reticulum] | several | - | - | -
KLMA_20114_OG_EROG_Pmt2p_Pmt5p_Pmt1p_Pmt6p_Pmt4p_Pmt3p_complex ER O-glycosylation | 2 dolichyl D-mannosyl phosphate [endoplasmic reticulum] + KLMA_20114 [endoplasmic reticulum] → 2 dolichyl phosphate[endoplasmic reticulum] + KLMA_20114_OG_M1 [endoplasmic reticulum] | several | - | - | -
KLMA_20114_export sp to cytosol | KLMA_20114_sp [endoplasmic reticulum] → KLMA 20114 sp [cytoplasm] | several | - | - | -
KLMA 20114 OG M1 M9 ERADM sec Sbh1p Sss1p Ssh1p Cdc48p Ubx2p Ufd1p Npl4p complex | 8 Ubiquitin for Transfer [cytoplasm] + KLMA_20114_OG_M1_M9_misf_G5 [endoplasmic reticulum] → 8 Ubiquitin [cytoplasm] + KLMA 20114 OG M1 M9 misf G6 [cytoplasm] | several | - | - | -
KLMA 20114 OG M1 M9 ERAD sec Dsk2p Rad23p Png1p Uba1p complex | KLMA 20114 OG M1 M9 misf G6 [cytoplasm] → 2 N-acetyl-alpha-D-glucosamine 1-phosphate [cytoplasm] + 9 D-mannose [endoplasmic reticulum] + KLMA 20114 misfolding [cytoplasm] | several | - | - | -
KLMA 20114 OG M1 M8 GNG G4 GOG G2 mature GLER COPI formation Arf1p Gea1p Gea2p Rer1p Erd2p Cop1p Sec26p Sec27p Sec21p Ret2p Sec28p Ret3p | 2 H2O [cytoplasm] + 2 GTP [cytoplasm] + KLMA 20114 OG M1 M8 GNG G4 GOG G2 mature[Golgi] [Golgi] → 2 H+ [cytoplasm] + 2 phosphate [cytoplasm] + 2 GDP [cytoplasm] + KLMA 20114 OG M1 M8 GNG G4 GOG G2 mature COPI G1 [cytoplasm] | several | - | - | -
KLMA 20114 OG M1 M8 GNG G4 GOG G2 mature GLER COPI uncoating and fission Rer1p Ret2p Cop1p Sec27p Sec21p Bet1p | KLMA 20114 OG M1 M8 GNG G4 GOG G2 mature COPI G1 [cytoplasm] → KLMA_20114_mature [endoplasmic reticulum] | several | - | - | -
KLMA_20114_OG_M1_M8_GNG_G4_GOG_G2_mature_GLER3_final demand | KLMA_20114_mature [endoplasmic reticulum] → KLMA_20114_folding [endoplasmic reticulum membrane] | several | - | - | -
r_1173_2_fwd_complex_formation | KLMA_20114_folding [endoplasmic reticulum membrane] → r 1173 2 fwd complex [cytoplasm] | several | - | - | -
r_1173_2_rvs_complex_formation | KLMA_20114_folding [endoplasmic reticulum membrane] → r 1173 2 rvs complex [cytoplasm] | several | - | - | -
KLMA_20129_Post_translation_PSTA_sec_BIP_NEFS_complex | 7 ATP [cytoplasm] + 7 H2O [cytoplasm] + KLMA 20129 translocate 3 [cytoplasm] → 7 H+ [cytoplasm] + 7 ADP [cytoplasm] + 7 phosphate [cytoplasm] + KLMA_20129 [endoplasmic reticulum] | several | - | - | -
KLMA_20129_Survaliancecplx formation of misfoled protein_Yos9p_Hrd1p_Hrd3p | 8 Ubiquitin for Transfer [cytoplasm] + KLMA_20129_misf_G5 [endoplasmic reticulum] → 8 Ubiquitin [cytoplasm] + KLMA 20129 misf G6 [cytoplasm] | several | - | - | -
KLMA 20129 mature LDSV Arf1p Sec3p Sec5p Sec6p Sec8p Sec10p Sec15p Exo70p Exo84p Sec4p Chc1p Clc1p | H2O [cytoplasm] + GTP [cytoplasm] + KLMA 20129 mature[Golgi] [Golgi] → H+ [cytoplasm] + phosphate [cytoplasm] + GDP [cytoplasm] + KLMA_20129_folding [cell envelope] | several | - | - | -
r_1631_1_fwd_complex_formation | KLMA_20129_folding [cell envelope] → r 1631 1 fwd complex [cytoplasm] | several | - | - | -
r_1631_1_rvs_complex_formation | KLMA_20129_folding [cell envelope] → r 1631 1 rvs complex [cytoplasm] | several | - | - | -
KLMA_20151 Signal peptidase | H2O [cytoplasm] + KLMA 20151 translocate 3 [cytoplasm] → KLMA_20151 [endoplasmic reticulum] + KLMA_20151_sp [endoplasmic reticulum] | several | - | - | -
KLMA_20151_export sp to cytosol | KLMA_20151_sp [endoplasmic reticulum] → KLMA 20151 sp [cytoplasm] | several | - | - | -
KLMA_20151_M9_Survaliancecplx formation of misfoled protein_Yos9p_Hrd1p_Hrd3p | 8 Ubiquitin for Transfer [cytoplasm] + KLMA_20151_M9_misf_G5 [endoplasmic reticulum] → 8 Ubiquitin [cytoplasm] + KLMA 20151 M9 misf G6 [cytoplasm] | several | - | - | -
KLMA 20151 M9 ERAD sec Dsk2p Rad23p Png1p Uba1p complex | KLMA 20151 M9 misf G6 [cytoplasm] → 6 N-acetyl-alpha-D-glucosamine 1-phosphate [cytoplasm] + 21 D-mannose [endoplasmic reticulum] + KLMA 20151 misfolding [cytoplasm] | several | - | - | -
KLMA 20151 M8 GNG G4 mature LDSV Arf1p Sec3p Sec5p Sec6p Sec8p Sec10p Sec15p Exo70p Exo84p Sec4p Chc1p Clc1p | H2O [cytoplasm] + GTP [cytoplasm] + KLMA 20151 M8 GNG G4 mature[Golgi] [Golgi] → H+ [cytoplasm] + phosphate [cytoplasm] + GDP [cytoplasm] + KLMA_20151_folding [cell envelope] | several | - | - | -
r_1414_7_fwd_complex_formation | KLMA_20151_folding [cell envelope] → r 1414 7 fwd complex [cytoplasm] | several | - | - | -
r_1414_7_rvs_complex_formation | KLMA_20151_folding [cell envelope] → r 1414 7 rvs complex [cytoplasm] | several | - | - | -
r_1415_19_fwd_complex_formation | KLMA_20151_folding [cell envelope] → r 1415 19 fwd complex [cytoplasm] | several | - | - | -
r_1415_19_rvs_complex_formation | KLMA_20151_folding [cell envelope] → r 1415 19 rvs complex [cytoplasm] | several | - | - | -
r_1425_21_fwd_complex_formation | KLMA_20151_folding [cell envelope] → r 1425 21 fwd complex [cytoplasm] | several | - | - | -
r_1425_21_rvs_complex_formation | KLMA_20151_folding [cell envelope] → r 1425 21 rvs complex [cytoplasm] | several | - | - | -
r_1435_19_fwd_complex_formation | KLMA_20151_folding [cell envelope] → r 1435 19 fwd complex [cytoplasm] | several | - | - | -
r_1435_19_rvs_complex_formation | KLMA_20151_folding [cell envelope] → r 1435 19 rvs complex [cytoplasm] | several | - | - | -
r_1436_19_fwd_complex_formation | KLMA_20151_folding [cell envelope] → r 1436 19 fwd complex [cytoplasm] | several | - | - | -
r_1436_19_rvs_complex_formation | KLMA_20151_folding [cell envelope] → r 1436 19 rvs complex [cytoplasm] | several | - | - | -
r_1441_19_fwd_complex_formation | KLMA_20151_folding [cell envelope] → r 1441 19 fwd complex [cytoplasm] | several | - | - | -
r_1441_19_rvs_complex_formation | KLMA_20151_folding [cell envelope] → r 1441 19 rvs complex [cytoplasm] | several | - | - | -
r_1447_8_fwd_complex_formation | KLMA_20151_folding [cell envelope] → r 1447 8 fwd complex [cytoplasm] | several | - | - | -
r_1447_8_rvs_complex_formation | KLMA_20151_folding [cell envelope] → r 1447 8 rvs complex [cytoplasm] | several | - | - | -
r_1452_23_fwd_complex_formation | KLMA_20151_folding [cell envelope] → r 1452 23 fwd complex [cytoplasm] | several | - | - | -
r_1452_23_rvs_complex_formation | KLMA_20151_folding [cell envelope] → r 1452 23 rvs complex [cytoplasm] | several | - | - | -
r_1453_21_fwd_complex_formation | KLMA_20151_folding [cell envelope] → r 1453 21 fwd complex [cytoplasm] | several | - | - | -
r_1453_21_rvs_complex_formation | KLMA_20151_folding [cell envelope] → r 1453 21 rvs complex [cytoplasm] | several | - | - | -
r_1455_19_fwd_complex_formation | KLMA_20151_folding [cell envelope] → r 1455 19 fwd complex [cytoplasm] | several | - | - | -
r_1455_19_rvs_complex_formation | KLMA_20151_folding [cell envelope] → r 1455 19 rvs complex [cytoplasm] | several | - | - | -
r_1457_17_fwd_complex_formation | KLMA_20151_folding [cell envelope] → r 1457 17 fwd complex [cytoplasm] | several | - | - | -
r_1457_17_rvs_complex_formation | KLMA_20151_folding [cell envelope] → r 1457 17 rvs complex [cytoplasm] | several | - | - | -
r_1458_22_fwd_complex_formation | KLMA_20151_folding [cell envelope] → r 1458 22 fwd complex [cytoplasm] | several | - | - | -
r_1458_22_rvs_complex_formation | KLMA_20151_folding [cell envelope] → r 1458 22 rvs complex [cytoplasm] | several | - | - | -
r_1459_22_fwd_complex_formation | KLMA_20151_folding [cell envelope] → r 1459 22 fwd complex [cytoplasm] | several | - | - | -
r_1459_22_rvs_complex_formation | KLMA_20151_folding [cell envelope] → r 1459 22 rvs complex [cytoplasm] | several | - | - | -
r_1460_27_fwd_complex_formation | KLMA_20151_folding [cell envelope] → r 1460 27 fwd complex [cytoplasm] | several | - | - | -
r_1460_27_rvs_complex_formation | KLMA_20151_folding [cell envelope] → r 1460 27 rvs complex [cytoplasm] | several | - | - | -
r_1464_28_fwd_complex_formation | KLMA_20151_folding [cell envelope] → r 1464 28 fwd complex [cytoplasm] | several | - | - | -
r_1464_28_rvs_complex_formation | KLMA_20151_folding [cell envelope] → r 1464 28 rvs complex [cytoplasm] | several | - | - | -
r_1465_21_fwd_complex_formation | KLMA_20151_folding [cell envelope] → r 1465 21 fwd complex [cytoplasm] | several | - | - | -
r_1465_21_rvs_complex_formation | KLMA_20151_folding [cell envelope] → r 1465 21 rvs complex [cytoplasm] | several | - | - | -
r_1467_20_fwd_complex_formation | KLMA_20151_folding [cell envelope] → r 1467 20 fwd complex [cytoplasm] | several | - | - | -
r_1467_20_rvs_complex_formation | KLMA_20151_folding [cell envelope] → r 1467 20 rvs complex [cytoplasm] | several | - | - | -
r_1468_21_fwd_complex_formation | KLMA_20151_folding [cell envelope] → r 1468 21 fwd complex [cytoplasm] | several | - | - | -
r_1468_21_rvs_complex_formation | KLMA_20151_folding [cell envelope] → r 1468 21 rvs complex [cytoplasm] | several | - | - | -
r_1469_21_fwd_complex_formation | KLMA_20151_folding [cell envelope] → r 1469 21 fwd complex [cytoplasm] | several | - | - | -
r_1469_21_rvs_complex_formation | KLMA_20151_folding [cell envelope] → r 1469 21 rvs complex [cytoplasm] | several | - | - | -
r_1471_22_fwd_complex_formation | KLMA_20151_folding [cell envelope] → r 1471 22 fwd complex [cytoplasm] | several | - | - | -
r_1471_22_rvs_complex_formation | KLMA_20151_folding [cell envelope] → r 1471 22 rvs complex [cytoplasm] | several | - | - | -
r_1472_22_fwd_complex_formation | KLMA_20151_folding [cell envelope] → r 1472 22 fwd complex [cytoplasm] | several | - | - | -
r_1472_22_rvs_complex_formation | KLMA_20151_folding [cell envelope] → r 1472 22 rvs complex [cytoplasm] | several | - | - | -
r_1473_22_fwd_complex_formation | KLMA_20151_folding [cell envelope] → r 1473 22 fwd complex [cytoplasm] | several | - | - | -
r_1473_22_rvs_complex_formation | KLMA_20151_folding [cell envelope] → r 1473 22 rvs complex [cytoplasm] | several | - | - | -
r_1474_22_fwd_complex_formation | KLMA_20151_folding [cell envelope] → r 1474 22 fwd complex [cytoplasm] | several | - | - | -
r_1474_22_rvs_complex_formation | KLMA_20151_folding [cell envelope] → r 1474 22 rvs complex [cytoplasm] | several | - | - | -
r_1475_21_fwd_complex_formation | KLMA_20151_folding [cell envelope] → r 1475 21 fwd complex [cytoplasm] | several | - | - | -
r_1475_21_rvs_complex_formation | KLMA_20151_folding [cell envelope] → r 1475 21 rvs complex [cytoplasm] | several | - | - | -
r_1478_25_fwd_complex_formation | KLMA_20151_folding [cell envelope] → r 1478 25 fwd complex [cytoplasm] | several | - | - | -
r_1478_25_rvs_complex_formation | KLMA_20151_folding [cell envelope] → r 1478 25 rvs complex [cytoplasm] | several | - | - | -
Importing KLMA_20158 into m | KLMA 20158 peptide [cytoplasm] → KLMA 20158 peptide [mitochondrion] | several | - | - | -
export KLMA_20158 subunit from m | KLMA 20158 subunit [mitochondrion] → KLMA 20158 subunit [cytoplasm] | several | - | - | -
Importing KLMA_20172 into m | KLMA 20172 peptide [cytoplasm] → KLMA 20172 peptide [mitochondrion] | several | - | - | -
export KLMA_20172 subunit from m | KLMA 20172 subunit [mitochondrion] → KLMA 20172 subunit [cytoplasm] | several | - | - | -
KLMA_20193_Post_translation_PSTA_sec_BIP_NEFS_complex | 21 ATP [cytoplasm] + 21 H2O [cytoplasm] + KLMA 20193 translocate 3 [cytoplasm] → 21 H+ [cytoplasm] + 21 ADP [cytoplasm] + 21 phosphate [cytoplasm] + KLMA_20193 [endoplasmic reticulum] | several | - | - | -
KLMA_20193_Survaliancecplx formation of misfoled protein_Yos9p_Hrd1p_Hrd3p | 8 Ubiquitin for Transfer [cytoplasm] + KLMA_20193_misf_G5 [endoplasmic reticulum] → 8 Ubiquitin [cytoplasm] + KLMA 20193 misf G6 [cytoplasm] | several | - | - | -
KLMA 20193 mature LDSV Arf1p Sec3p Sec5p Sec6p Sec8p Sec10p Sec15p Exo70p Exo84p Sec4p Chc1p Clc1p | H2O [cytoplasm] + GTP [cytoplasm] + KLMA 20193 mature[Golgi] [Golgi] → H+ [cytoplasm] + phosphate [cytoplasm] + GDP [cytoplasm] + KLMA_20193_folding [cell envelope] | several | - | - | -
r_1223_7_complex_formation | KLMA_20193_folding [cell envelope] → r 1223 7 complex [cytoplasm] | several | - | - | -
r_1225_7_complex_formation | KLMA_20193_folding [cell envelope] → r 1225 7 complex [cytoplasm] | several | - | - | -
r_1242_complex_formation | KLMA_20193_folding [cell envelope] → r 1242 complex [cytoplasm] | several | - | - | -
r_1281_complex_formation | KLMA_20193_folding [cell envelope] → r 1281 complex [cytoplasm] | several | - | - | -
r_1291_complex_formation | KLMA_20193_folding [cell envelope] → r 1291 complex [cytoplasm] | several | - | - | -
r_1292_complex_formation | KLMA_20193_folding [cell envelope] → r 1292 complex [cytoplasm] | several | - | - | -
r_1298_complex_formation | KLMA_20193_folding [cell envelope] → r 1298 complex [cytoplasm] | several | - | - | -
KLMA_20202_Post_translation_PSTA_sec_BIP_NEFS_complex | 12 ATP [cytoplasm] + 12 H2O [cytoplasm] + KLMA 20202 translocate 3 [cytoplasm] → 12 H+ [cytoplasm] + 12 ADP [cytoplasm] + 12 phosphate [cytoplasm] + KLMA_20202 [endoplasmic reticulum] | several | - | - | -
KLMA_20202_Survaliancecplx formation of misfoled protein_Yos9p_Hrd1p_Hrd3p | 8 Ubiquitin for Transfer [cytoplasm] + KLMA_20202_misf_G5 [endoplasmic reticulum] → 8 Ubiquitin [cytoplasm] + KLMA 20202 misf G6 [cytoplasm] | several | - | - | -
KLMA 20202 mature LDSV Arf1p Sec3p Sec5p Sec6p Sec8p Sec10p Sec15p Exo70p Exo84p Sec4p Chc1p Clc1p | H2O [cytoplasm] + GTP [cytoplasm] + KLMA 20202 mature[Golgi] [Golgi] → H+ [cytoplasm] + phosphate [cytoplasm] + GDP [cytoplasm] + KLMA_20202_folding [cell envelope] | several | - | - | -
r_0989_2_fwd_complex_formation | KLMA_20202_folding [cell envelope] → r 0989 2 fwd complex [cytoplasm] | several | - | - | -
r_0989_2_rvs_complex_formation | KLMA_20202_folding [cell envelope] → r 0989 2 rvs complex [cytoplasm] | several | - | - | -
r_0991_2_complex_formation | KLMA_20202_folding [cell envelope] → r 0991 2 complex [cytoplasm] | several | - | - | -
r_1001_2_fwd_complex_formation | KLMA_20202_folding [cell envelope] → r 1001 2 fwd complex [cytoplasm] | several | - | - | -
r_1001_2_rvs_complex_formation | KLMA_20202_folding [cell envelope] → r 1001 2 rvs complex [cytoplasm] | several | - | - | -
KLMA_20208_Post_translation_PSTA_sec_BIP_NEFS_complex | 11 ATP [cytoplasm] + 11 H2O [cytoplasm] + KLMA 20208 translocate 3 [cytoplasm] → 11 H+ [cytoplasm] + 11 ADP [cytoplasm] + 11 phosphate [cytoplasm] + KLMA_20208 [endoplasmic reticulum] | several | - | - | -
KLMA_20208_ERADM_sec_Sbh1p_Sss1p_Ssh1p_Cdc48p_Ubx2p_Ufd1p_Npl4p_complex | 8 Ubiquitin for Transfer [cytoplasm] + KLMA_20208_misf_G5 [endoplasmic reticulum] → 8 Ubiquitin [cytoplasm] + KLMA 20208 misf G6 [cytoplasm] | several | - | - | -
KLMA 20208 mature GLER COPI formation Arf1p Gea1p Gea2p Rer1p Erd2p Cop1p Sec26p Sec27p Sec21p Ret2p Sec28p Ret3p | 2 H2O [cytoplasm] + 2 GTP [cytoplasm] + KLMA 20208 mature[Golgi] [Golgi] → 2 H+ [cytoplasm] + 2 phosphate [cytoplasm] + 2 GDP [cytoplasm] + KLMA 20208 mature COPI G1 [cytoplasm] | several | - | - | -
KLMA 20208 mature GLER COPI uncoating and fission Rer1p Ret2p Cop1p Sec27p Sec21p Bet1p | KLMA 20208 mature COPI G1 [cytoplasm] → KLMA_20208_mature [endoplasmic reticulum] | several | - | - | -
KLMA_20208_mature_GLER3_final demand | KLMA_20208_mature [endoplasmic reticulum] → KLMA_20208_folding [endoplasmic reticulum membrane] | several | - | - | -
r_0350_complex_formation | KLMA_20208_folding [endoplasmic reticulum membrane] → r 0350 complex [cytoplasm] | several | - | - | -
r_0352_complex_formation | KLMA_20208_folding [endoplasmic reticulum membrane] → r 0352 complex [cytoplasm] | several | - | - | -
r_1128_complex_formation | KLMA_20208_folding [endoplasmic reticulum membrane] → r 1128 complex [cytoplasm] | several | - | - | -
KLMA_20221 Signal peptidase | H2O [cytoplasm] + KLMA 20221 translocate 3 [cytoplasm] → KLMA_20221 [endoplasmic reticulum] + KLMA_20221_sp [endoplasmic reticulum] | several | - | - | -
KLMA_20221_export sp to cytosol | KLMA_20221_sp [endoplasmic reticulum] → KLMA 20221 sp [cytoplasm] | several | - | - | -
KLMA_20221_M9_Survaliancecplx formation of misfoled protein_Yos9p_Hrd1p_Hrd3p | 8 Ubiquitin for Transfer [cytoplasm] + KLMA_20221_M9_misf_G5 [endoplasmic reticulum] → 8 Ubiquitin [cytoplasm] + KLMA 20221 M9 misf G6 [cytoplasm] | several | - | - | -
KLMA 20221 M9 ERAD sec Dsk2p Rad23p Png1p Uba1p complex | KLMA 20221 M9 misf G6 [cytoplasm] → 4 N-acetyl-alpha-D-glucosamine 1-phosphate [cytoplasm] + 14 D-mannose [endoplasmic reticulum] + KLMA 20221 misfolding [cytoplasm] | several | - | - | -
KLMA 20221 M8 GNG G4 mature LDSV Arf1p Sec3p Sec5p Sec6p Sec8p Sec10p Sec15p Exo70p Exo84p Sec4p Chc1p Clc1p | H2O [cytoplasm] + GTP [cytoplasm] + KLMA 20221 M8 GNG G4 mature[Golgi] [Golgi] → H+ [cytoplasm] + phosphate [cytoplasm] + GDP [cytoplasm] + KLMA_20221_folding [cell envelope] | several | - | - | -
r_1394_7_fwd_complex_formation | KLMA_20221_folding [cell envelope] → r 1394 7 fwd complex [cytoplasm] | several | - | - | -
r_1394_7_rvs_complex_formation | KLMA_20221_folding [cell envelope] → r 1394 7 rvs complex [cytoplasm] | several | - | - | -
r_1396_3_complex_formation | KLMA_20221_folding [cell envelope] → r 1396 3 complex [cytoplasm] | several | - | - | -
r_1404_3_complex_formation | KLMA_20221_folding [cell envelope] → r 1404 3 complex [cytoplasm] | several | - | - | -
Importing KLMA_20243 into m | KLMA 20243 peptide [cytoplasm] → KLMA 20243 peptide [mitochondrion] | several | - | - | -
export KLMA_20243 subunit from m | KLMA 20243 subunit [mitochondrion] → KLMA 20243 subunit [cytoplasm] | several | - | - | -
Importing KLMA_20244 into mm | KLMA 20244 peptide [cytoplasm] → KLMA_20244_peptide [mitochondrial membrane] | several | - | - | -
export KLMA_20244 subunit from mm | KLMA_20244_subunit [mitochondrial membrane] → KLMA 20244 subunit [cytoplasm] | several | - | - | -
KLMA_20258_Post_translation_PSTA_sec_BIP_NEFS_complex | 13 ATP [cytoplasm] + 13 H2O [cytoplasm] + KLMA 20258 translocate 3 [cytoplasm] → 13 H+ [cytoplasm] + 13 ADP [cytoplasm] + 13 phosphate [cytoplasm] + KLMA_20258 [endoplasmic reticulum] | several | - | - | -
KLMA_20258_Survaliancecplx formation of misfoled protein_Yos9p_Hrd1p_Hrd3p | 8 Ubiquitin for Transfer [cytoplasm] + KLMA_20258_misf_G5 [endoplasmic reticulum] → 8 Ubiquitin [cytoplasm] + KLMA 20258 misf G6 [cytoplasm] | several | - | - | -
KLMA 20258 mature LDSV Arf1p Sec3p Sec5p Sec6p Sec8p Sec10p Sec15p Exo70p Exo84p Sec4p Chc1p Clc1p | H2O [cytoplasm] + GTP [cytoplasm] + KLMA 20258 mature[Golgi] [Golgi] → H+ [cytoplasm] + phosphate [cytoplasm] + GDP [cytoplasm] + KLMA_20258_folding [cell envelope] | several | - | - | -
r_1341_1_fwd_complex_formation | KLMA_20258_folding [cell envelope] → r 1341 1 fwd complex [cytoplasm] | several | - | - | -
r_1341_1_rvs_complex_formation | KLMA_20258_folding [cell envelope] → r 1341 1 rvs complex [cytoplasm] | several | - | - | -
r_1372_1_fwd_complex_formation | KLMA_20258_folding [cell envelope] → r 1372 1 fwd complex [cytoplasm] | several | - | - | -
r_1372_1_rvs_complex_formation | KLMA_20258_folding [cell envelope] → r 1372 1 rvs complex [cytoplasm] | several | - | - | -
r_1389_1_fwd_complex_formation | KLMA_20258_folding [cell envelope] → r 1389 1 fwd complex [cytoplasm] | several | - | - | -
r_1389_1_rvs_complex_formation | KLMA_20258_folding [cell envelope] → r 1389 1 rvs complex [cytoplasm] | several | - | - | -
r_1478_8_fwd_complex_formation | KLMA_20258_folding [cell envelope] → r 1478 8 fwd complex [cytoplasm] | several | - | - | -
r_1478_8_rvs_complex_formation | KLMA_20258_folding [cell envelope] → r 1478 8 rvs complex [cytoplasm] | several | - | - | -
KLMA_20262_Post_translation_PSTA_sec_BIP_NEFS_complex | 7 ATP [cytoplasm] + 7 H2O [cytoplasm] + KLMA 20262 translocate 3 [cytoplasm] → 7 H+ [cytoplasm] + 7 ADP [cytoplasm] + 7 phosphate [cytoplasm] + KLMA_20262 [endoplasmic reticulum] | several | - | - | -
KLMA_20262_Survaliancecplx formation of misfoled protein_Yos9p_Hrd1p_Hrd3p | 8 Ubiquitin for Transfer [cytoplasm] + KLMA_20262_misf_G5 [endoplasmic reticulum] → 8 Ubiquitin [cytoplasm] + KLMA 20262 misf G6 [cytoplasm] | several | - | - | -
KLMA 20262 mature LDSV Arf1p Sec3p Sec5p Sec6p Sec8p Sec10p Sec15p Exo70p Exo84p Sec4p Chc1p Clc1p | H2O [cytoplasm] + GTP [cytoplasm] + KLMA 20262 mature[Golgi] [Golgi] → H+ [cytoplasm] + phosphate [cytoplasm] + GDP [cytoplasm] + KLMA_20262_folding [cell envelope] | several | - | - | -
r_0632_complex_formation | KLMA_20262_folding [cell envelope] → r 0632 complex [cytoplasm] | several | - | - | -
r_0633_complex_formation | KLMA_20262_folding [cell envelope] → r 0633 complex [cytoplasm] | several | - | - | -
Importing KLMA_20263 into p | KLMA 20263 peptide [cytoplasm] → KLMA 20263 peptide [peroxisome] | several | - | - | -
export KLMA_20263 subunit from p | KLMA 20263 subunit [peroxisome] → KLMA 20263 subunit [cytoplasm] | several | - | - | -
KLMA_20272 Signal peptidase | H2O [cytoplasm] + KLMA 20272 translocate 3 [cytoplasm] → KLMA_20272 [endoplasmic reticulum] + KLMA_20272_sp [endoplasmic reticulum] | several | - | - | -
KLMA_20272_OG_EROG_Pmt2p_Pmt5p_Pmt1p_Pmt6p_Pmt4p_Pmt3p_complex ER O-glycosylation | dolichyl D-mannosyl phosphate [endoplasmic reticulum] + KLMA_20272 [endoplasmic reticulum] → dolichyl phosphate[endoplasmic reticulum] + KLMA_20272_OG_M1 [endoplasmic reticulum] | several | - | - | -
KLMA_20272_export sp to cytosol | KLMA_20272_sp [endoplasmic reticulum] → KLMA 20272 sp [cytoplasm] | several | - | - | -
KLMA_20272_OG_M1_M9_Survaliancecplx formation of misfoled protein_Yos9p_Hrd1p_Hrd3p | 8 Ubiquitin for Transfer [cytoplasm] + KLMA_20272_OG_M1_M9_misf_G5 [endoplasmic reticulum] → 8 Ubiquitin [cytoplasm] + KLMA 20272 OG M1 M9 misf G6 [cytoplasm] | several | - | - | -
KLMA 20272 OG M1 M9 ERAD sec Dsk2p Rad23p Png1p Uba1p complex | KLMA 20272 OG M1 M9 misf G6 [cytoplasm] → 6 N-acetyl-alpha-D-glucosamine 1-phosphate [cytoplasm] + 22 D-mannose [endoplasmic reticulum] + KLMA 20272 misfolding [cytoplasm] | several | - | - | -
KLMA 20272 OG M1 M8 GNG G4 GOG G2 mature GLER COPI formation Arf1p Gea1p Gea2p Rer1p Erd2p Cop1p Sec26p Sec27p Sec21p Ret2p Sec28p Ret3p | 2 H2O [cytoplasm] + 2 GTP [cytoplasm] + KLMA 20272 OG M1 M8 GNG G4 GOG G2 mature[Golgi] [Golgi] → 2 H+ [cytoplasm] + 2 phosphate [cytoplasm] + 2 GDP [cytoplasm] + KLMA 20272 OG M1 M8 GNG G4 GOG G2 mature COPI G1 [cytoplasm] | several | - | - | -